Transport [erm, mm] in Saccharomyces cerevisiae S288C
Subsystem of tarmod3 (hongzhonglu/AlphaGEM), a genome-scale metabolic model of Saccharomyces cerevisiae S288C. It holds 30 reactions.

reaction | equation | compartment | EC | gene rule | PMID
phosphatidate (1-16:0, 2-16:1) transport, ER membrane-mitochondrial membrane | phosphatidate (1-16:0, 2-16:1) [erm] <=> phosphatidate (1-16:0, 2-16:1) [mitochondrial membrane] | several | - | - | -
phosphatidate (1-16:1, 2-16:1) transport, ER membrane-mitochondrial membrane | phosphatidate (1-16:1, 2-16:1) [erm] <=> phosphatidate (1-16:1, 2-16:1) [mitochondrial membrane] | several | - | - | -
phosphatidate (1-18:0, 2-16:1) transport, ER membrane-mitochondrial membrane | phosphatidate (1-18:0, 2-16:1) [erm] <=> phosphatidate (1-18:0, 2-16:1) [mitochondrial membrane] | several | - | - | -
phosphatidate (1-18:1, 2-16:1) transport, ER membrane-mitochondrial membrane | phosphatidate (1-18:1, 2-16:1) [erm] <=> phosphatidate (1-18:1, 2-16:1) [mitochondrial membrane] | several | - | - | -
phosphatidate (1-16:0, 2-18:1) transport, ER membrane-mitochondrial membrane | phosphatidate (1-16:0, 2-18:1) [erm] <=> phosphatidate (1-16:0, 2-18:1) [mitochondrial membrane] | several | - | - | -
phosphatidate (1-16:1, 2-18:1) transport, ER membrane-mitochondrial membrane | phosphatidate (1-16:1, 2-18:1) [erm] <=> phosphatidate (1-16:1, 2-18:1) [mitochondrial membrane] | several | - | - | -
phosphatidyl-L-serine (1-16:0, 2-16:1) transport, ER membrane-mitochondrial membrane | phosphatidyl-L-serine (1-16:0, 2-16:1) [erm] <=> phosphatidyl-L-serine (1-16:0, 2-16:1) [mitochondrial membrane] | several | - | - | -
phosphatidyl-L-serine (1-16:1, 2-16:1) transport, ER membrane-mitochondrial membrane | phosphatidyl-L-serine (1-16:1, 2-16:1) [erm] <=> phosphatidyl-L-serine (1-16:1, 2-16:1) [mitochondrial membrane] | several | - | - | -
phosphatidyl-L-serine (1-18:0, 2-16:1) transport, ER membrane-mitochondrial membrane | phosphatidyl-L-serine (1-18:0, 2-16:1) [erm] <=> phosphatidyl-L-serine (1-18:0, 2-16:1) [mitochondrial membrane] | several | - | - | -
phosphatidyl-L-serine (1-18:1, 2-16:1) transport, ER membrane-mitochondrial membrane | phosphatidyl-L-serine (1-18:1, 2-16:1) [erm] <=> phosphatidyl-L-serine (1-18:1, 2-16:1) [mitochondrial membrane] | several | - | - | -
phosphatidyl-L-serine (1-16:0, 2-18:1) transport, ER membrane-mitochondrial membrane | phosphatidyl-L-serine (1-16:0, 2-18:1) [erm] <=> phosphatidyl-L-serine (1-16:0, 2-18:1) [mitochondrial membrane] | several | - | - | -
phosphatidyl-L-serine (1-16:1, 2-18:1) transport, ER membrane-mitochondrial membrane | phosphatidyl-L-serine (1-16:1, 2-18:1) [erm] <=> phosphatidyl-L-serine (1-16:1, 2-18:1) [mitochondrial membrane] | several | - | - | -
phosphatidyl-L-serine (1-18:0, 2-18:1) transport, ER membrane-mitochondrial membrane | phosphatidyl-L-serine (1-18:0, 2-18:1) [erm] <=> phosphatidyl-L-serine (1-18:0, 2-18:1) [mitochondrial membrane] | several | - | - | -
phosphatidyl-L-serine (1-18:1, 2-18:1) transport, ER membrane-mitochondrial membrane | phosphatidyl-L-serine (1-18:1, 2-18:1) [erm] <=> phosphatidyl-L-serine (1-18:1, 2-18:1) [mitochondrial membrane] | several | - | - | -
phosphatidylethanolamine (1-16:0, 2-16:1) transport, mitochondrial membrane-ER membrane | phosphatidylethanolamine (1-16:0, 2-16:1) [mitochondrial membrane] <=> phosphatidylethanolamine (1-16:0, 2-16:1) [erm] | several | - | - | -
phosphatidylethanolamine (1-16:1, 2-16:1) transport, mitochondrial membrane-ER membrane | phosphatidylethanolamine (1-16:1, 2-16:1) [mitochondrial membrane] <=> phosphatidylethanolamine (1-16:1, 2-16:1) [erm] | several | - | - | -
phosphatidylethanolamine (1-18:0, 2-16:1) transport, mitochondrial membrane-ER membrane | phosphatidylethanolamine (1-18:0, 2-16:1) [mitochondrial membrane] <=> phosphatidylethanolamine (1-18:0, 2-16:1) [erm] | several | - | - | -
phosphatidylethanolamine (1-18:1, 2-16:1) transport, mitochondrial membrane-ER membrane | phosphatidylethanolamine (1-18:1, 2-16:1) [mitochondrial membrane] <=> phosphatidylethanolamine (1-18:1, 2-16:1) [erm] | several | - | - | -
phosphatidylethanolamine (1-16:0, 2-18:1) transport, mitochondrial membrane-ER membrane | phosphatidylethanolamine (1-16:0, 2-18:1) [mitochondrial membrane] <=> phosphatidylethanolamine (1-16:0, 2-18:1) [erm] | several | - | - | -
phosphatidylethanolamine (1-16:1, 2-18:1) transport, mitochondrial membrane-ER membrane | phosphatidylethanolamine (1-16:1, 2-18:1) [mitochondrial membrane] <=> phosphatidylethanolamine (1-16:1, 2-18:1) [erm] | several | - | - | -
phosphatidylethanolamine (1-18:0, 2-18:1) transport, mitochondrial membrane-ER membrane | phosphatidylethanolamine (1-18:0, 2-18:1) [mitochondrial membrane] <=> phosphatidylethanolamine (1-18:0, 2-18:1) [erm] | several | - | - | -
phosphatidylethanolamine (1-18:1, 2-18:1) transport, mitochondrial membrane-ER membrane | phosphatidylethanolamine (1-18:1, 2-18:1) [mitochondrial membrane] <=> phosphatidylethanolamine (1-18:1, 2-18:1) [erm] | several | - | - | -
phosphatidylcholine (1-16:0, 2-16:1) transport, ER membrane-mitochondrial membrane | phosphatidylcholine (1-16:0, 2-16:1) [erm] <=> phosphatidylcholine (1-16:0, 2-16:1) [mitochondrial membrane] | several | - | - | -
phosphatidylcholine (1-16:1, 2-16:1) transport, ER membrane-mitochondrial membrane | phosphatidylcholine (1-16:1, 2-16:1) [erm] <=> phosphatidylcholine (1-16:1, 2-16:1) [mitochondrial membrane] | several | - | - | -
phosphatidylcholine (1-18:0, 2-16:1) transport, ER membrane-mitochondrial membrane | phosphatidylcholine (1-18:0, 2-16:1) [erm] <=> phosphatidylcholine (1-18:0, 2-16:1) [mitochondrial membrane] | several | - | - | -
phosphatidylcholine (1-18:1, 2-16:1) transport, ER membrane-mitochondrial membrane | phosphatidylcholine (1-18:1, 2-16:1) [erm] <=> phosphatidylcholine (1-18:1, 2-16:1) [mitochondrial membrane] | several | - | - | -
phosphatidylcholine (1-16:0, 2-18:1) transport, ER membrane-mitochondrial membrane | phosphatidylcholine (1-16:0, 2-18:1) [erm] <=> phosphatidylcholine (1-16:0, 2-18:1) [mitochondrial membrane] | several | - | - | -
phosphatidylcholine (1-16:1, 2-18:1) transport, ER membrane-mitochondrial membrane | phosphatidylcholine (1-16:1, 2-18:1) [erm] <=> phosphatidylcholine (1-16:1, 2-18:1) [mitochondrial membrane] | several | - | - | -
phosphatidylcholine (1-18:0, 2-18:1) transport, ER membrane-mitochondrial membrane | phosphatidylcholine (1-18:0, 2-18:1) [erm] <=> phosphatidylcholine (1-18:0, 2-18:1) [mitochondrial membrane] | several | - | - | -
phosphatidylcholine (1-18:1, 2-18:1) transport, ER membrane-mitochondrial membrane | phosphatidylcholine (1-18:1, 2-18:1) [erm] <=> phosphatidylcholine (1-18:1, 2-18:1) [mitochondrial membrane] | several | - | - | -